One subsystem of blankName (saracardoso/Metabolic_Models), a genome-scale metabolic model of Homo sapiens: 122 reactions and 98 genes.

1. MAR06992, EC 1.14.14.1
   benzo[a]pyrene + H+ + NADPH + O2 => benzo[a]pyrene-9,10-oxide + H2O + NADP+  (cytosol)
   Genes: CYP3A43 or CYP3A5 or CYP2C18 or CYP1B1 or CYP2C9 or CYP2C8 or CYP1A1 or CYP3A4 or CYP3A7 or CYP2C19 or CYP3A7-CYP3A51P

2. MAR06997
   benzo[a]pyrene-9,10-oxide => 9-hydroxybenzo[a]pyrene  (cytosol)

3. MAR07000, EC 1.14.14.1
   9-hydroxybenzo[a]pyrene + H+ + NADPH + O2 => 9-hydroxybenzo[a]pyrene-4,5-oxide + H2O + NADP+  (cytosol)
   Genes: CYP3A43 or CYP3A5 or CYP2C18 or CYP1B1 or CYP2C9 or CYP2C8 or CYP1A1 or CYP3A4 or CYP3A7 or CYP2C19 or CYP3A7-CYP3A51P

4. MAR06993, EC 1.14.14.1
   benzo[a]pyrene + H+ + NADPH + O2 => benzo[a]pyrene-7,8-oxide + H2O + NADP+  (cytosol)
   Genes: CYP3A43 or CYP3A5 or CYP2C18 or CYP1B1 or CYP2C9 or CYP2C8 or CYP1A1 or CYP3A4 or CYP3A7 or CYP2C19 or CYP3A7-CYP3A51P

5. MAR06996, EC 3.3.2.9
   benzo[a]pyrene-7,8-oxide + H2O <=> benzo[a]pyrene-7,8-diol  (cytosol)
   Genes: EPHX1

6. MAR06998, EC 2.5.1.18
   benzo[a]pyrene-7,8-diol + GSH + H+ => 7,8-dihydro-7-hydroxy-8-S-glutathionyl-benzo[a]pyrene + H2O  (cytosol)
   Genes: MGST1 or GSTO2 or GSTP1 or MGST2 or GSTT2 or GSTM1 or GSTM5 or GSTM3 or MGST3 or GSTO1 or GSTM4 or GSTA4 or GSTA3 or GSTA5 or GSTK1 or GSTM2 or GSTA1 or GSTA2

7. MAR06999, EC 1.14.14.1
   benzo[a]pyrene-7,8-diol + H+ + NADPH + O2 => benzo[a]pyrene-7,8-dihydrodiol-9,10-oxide + H2O + NADP+  (cytosol)
   Genes: CYP3A43 or CYP3A5 or CYP2C18 or CYP1B1 or CYP2C9 or CYP2C8 or CYP1A1 or CYP3A4 or CYP3A7 or CYP2C19 or CYP3A7-CYP3A51P

8. MAR06994, EC 1.14.14.1
   benzo[a]pyrene + H+ + NADPH + O2 => benzo[a]pyrene-4,5-oxide + H2O + NADP+  (cytosol)
   Genes: CYP3A43 or CYP3A5 or CYP2C18 or CYP1B1 or CYP2C9 or CYP2C8 or CYP1A1 or CYP3A4 or CYP3A7 or CYP2C19 or CYP3A7-CYP3A51P

9. MAR06995, EC 2.5.1.18
   4,5-dihydro-4-hydroxy-5-S-glutathionyl-benzo[a]pyrene <=> benzo[a]pyrene-4,5-oxide + GSH + H+  (cytosol)
   Genes: MGST1 or GSTO2 or GSTP1 or MGST2 or GSTT2 or GSTM1 or GSTM5 or GSTM3 or MGST3 or GSTO1 or GSTM4 or GSTA4 or GSTA3 or GSTA5 or GSTK1 or GSTM2 or GSTA1 or GSTA2

10. MAR07003, EC 2.5.1.18
   (1R,2S)-naphthalene 1,2-oxide + GSH => (1R)-hydroxy-(2R)-glutathionyl-1,2-dihydronaphthalene + H+  (cytosol)
   Genes: MGST1 or GSTO2 or GSTP1 or MGST2 or GSTT2 or GSTM1 or GSTM5 or GSTM3 or MGST3 or GSTO1 or GSTM4 or GSTA4 or GSTA3 or GSTA5 or GSTK1 or GSTM2 or GSTA1 or GSTA2

11. MAR07013, EC 2.5.1.18
   (1S,2R)-naphthalene 1,2-oxide + GSH => (1S)-hydroxy-(2S)-glutathionyl-1,2-dihydronaphthalene + H+  (cytosol)
   Genes: MGST1 or GSTO2 or GSTP1 or MGST2 or GSTT2 or GSTM1 or GSTM5 or GSTM3 or MGST3 or GSTO1 or GSTM4 or GSTA4 or GSTA3 or GSTA5 or GSTK1 or GSTM2 or GSTA1 or GSTA2

12. MAR07022, EC 2.5.1.18
   aflatoxin B1-exo-8,9-epoxide + GSH + H+ => aflatoxin B1-exo-8,9-epoxide-GSH  (cytosol)
   Genes: MGST1 or GSTO2 or GSTP1 or MGST2 or GSTT2 or GSTM1 or GSTM5 or GSTM3 or MGST3 or GSTO1 or GSTM4 or GSTA4 or GSTA3 or GSTA5 or GSTK1 or GSTM2 or GSTA1 or GSTA2

13. MAR07029, EC 2.5.1.18
   GSH + trichloroethene => hydrochloride + S-(1,2-dichlorovinyl)glutathione  (cytosol)
   Genes: MGST1 or GSTO2 or GSTP1 or MGST2 or GSTT2 or GSTM1 or GSTM5 or GSTM3 or MGST3 or GSTO1 or GSTM4 or GSTA4 or GSTA3 or GSTA5 or GSTK1 or GSTM2 or GSTA1 or GSTA2

14. MAR07041, EC 2.5.1.18
   bromobenzene-3,4-oxide + GSH + H+ => 3,4-dihydro-3-hydroxy-4-S-glutathionyl bromobenzene  (cytosol)
   Genes: MGST1 or GSTO2 or GSTP1 or MGST2 or GSTT2 or GSTM1 or GSTM5 or GSTM3 or MGST3 or GSTO1 or GSTM4 or GSTA4 or GSTA3 or GSTA5 or GSTK1 or GSTM2 or GSTA1 or GSTA2

15. MAR07050, EC 2.5.1.18
   bromobenzene-2,3-oxide + GSH + H+ => 2,3-dihydro-2-S-glutathionyl-3-hydroxy bromobenzene  (cytosol)
   Genes: MGST1 or GSTO2 or GSTP1 or MGST2 or GSTT2 or GSTM1 or GSTM5 or GSTM3 or MGST3 or GSTO1 or GSTM4 or GSTA4 or GSTA3 or GSTA5 or GSTK1 or GSTM2 or GSTA1 or GSTA2

16. MAR07079, EC 2.5.1.18
   1-nitronaphthalene-5,6-oxide + GSH + H+ => 1-nitro-5-hydroxy-6-glutathionyl-5,6-dihydronaphthalene  (cytosol)
   Genes: MGST1 or GSTO2 or GSTP1 or MGST2 or GSTT2 or GSTM1 or GSTM5 or GSTM3 or MGST3 or GSTO1 or GSTM4 or GSTA4 or GSTA3 or GSTA5 or GSTK1 or GSTM2 or GSTA1 or GSTA2

17. MAR07080, EC 2.5.1.18
   1-nitronaphthalene-5,6-oxide + GSH + H+ => 1-nitro-5-glutathionyl-6-hydroxy-5,6-dihydronaphthalene  (cytosol)
   Genes: MGST1 or GSTO2 or GSTP1 or MGST2 or GSTT2 or GSTM1 or GSTM5 or GSTM3 or MGST3 or GSTO1 or GSTM4 or GSTA4 or GSTA3 or GSTA5 or GSTK1 or GSTM2 or GSTA1 or GSTA2

18. MAR07083, EC 2.5.1.18
   1-nitronaphthalene-7,8-oxide + GSH + H+ => 1-nitro-7-hydroxy-8-glutathionyl-7,8-dihydronaphthalene  (cytosol)
   Genes: MGST1 or GSTO2 or GSTP1 or MGST2 or GSTT2 or GSTM1 or GSTM5 or GSTM3 or MGST3 or GSTO1 or GSTM4 or GSTA4 or GSTA3 or GSTA5 or GSTK1 or GSTM2 or GSTA1 or GSTA2

19. MAR07084, EC 2.5.1.18
   1-nitronaphthalene-7,8-oxide + GSH + H+ => 1-nitro-7-glutathionyl-8-hydroxy-7,8-dihydronaphthalene  (cytosol)
   Genes: MGST1 or GSTO2 or GSTP1 or MGST2 or GSTT2 or GSTM1 or GSTM5 or GSTM3 or MGST3 or GSTO1 or GSTM4 or GSTA4 or GSTA3 or GSTA5 or GSTK1 or GSTM2 or GSTA1 or GSTA2

20. MAR07089, EC 2.5.1.18
   2,2-dichloroacetaldehyde + GSH + H+ => S-(2,2-dichloro-1-hydroxy)ethyl glutathione  (cytosol)
   Genes: MGST1 or GSTO2 or GSTP1 or MGST2 or GSTT2 or GSTM1 or GSTM5 or GSTM3 or MGST3 or GSTO1 or GSTM4 or GSTA4 or GSTA3 or GSTA5 or GSTK1 or GSTM2 or GSTA1 or GSTA2

21. MAR07100, EC 2.5.1.18
   2-bromoacetaldehyde + GSH => 2 H+ + hydrobromic acid + S-(formylmethyl)glutathione  (cytosol)
   Genes: MGST1 or GSTO2 or GSTP1 or MGST2 or GSTT2 or GSTM1 or GSTM5 or GSTM3 or MGST3 or GSTO1 or GSTM4 or GSTA4 or GSTA3 or GSTA5 or GSTK1 or GSTM2 or GSTA1 or GSTA2 Closed in the default model.

22. MAR07106
   3 H+ + S-(formylmethyl)glutathione => S-(2-hydroxyethyl)glutathione  (cytosol) Closed in the default model.

23. MAR07103
   1,2-dibromoethane + GSH => glutathione episulfonium ion + 2 H+ + 2 hydrobromic acid  (cytosol)
   Genes: MGST1 or GSTO2 or GSTP1 or MGST2 or GSTT2 or GSTT2B or GSTM1 or GSTM5 or GSTM3 or MGST3 or GSTO1 or GSTM4 or GSTA4 or GSTA3 or GSTA5 or GSTK1 or GSTM2 or GSTA1 or GSTA2

24. MAR07104
   glutathione episulfonium ion + H2O => S-(2-hydroxyethyl)glutathione  (cytosol)

25. MAR07001, EC 1.14.14.1
   H+ + NADPH + naphthalene + O2 => (1R,2S)-naphthalene 1,2-oxide + H2O + NADP+  (cytosol)
   Genes: CYP3A43 or CYP3A5 or CYP2C18 or CYP1B1 or CYP2C9 or CYP2C8 or CYP1A1 or CYP3A4 or CYP3A7 or CYP2C19 or CYP3A7-CYP3A51P Closed in the default model.

26. MAR07004, EC 3.3.2.9
   (1R,2S)-naphthalene 1,2-oxide + H2O => 1,2-dihydronaphthalene-1,2-diol  (cytosol)
   Genes: EPHX1

27. MAR07005, EC 1.3.1.20
   1,2-dihydronaphthalene-1,2-diol + NADP+ => H+ + NADPH + naphthalene-1,2-diol  (cytosol)
   Genes: DHDH or AKR1C2 or AKR1C1 or AKR1C3 or AKR1C4

28. MAR07006
   naphthalene-1,2-diol => 1,2-naphthoquinone + 2 H+  (cytosol)

29. MAR07007
   1,2-dihydronaphthalene-1,2-diol + H+ + NADPH + O2 => 1,2-dihydroxy-3,4-epoxy-1,2,3,4-tetrahydronaphthalene + H2O + NADP+  (cytosol)

30. MAR07008
   (1R,2S)-naphthalene 1,2-oxide => 1-naphthol  (cytosol)

31. MAR07009
   1-naphthol + H+ + NADPH + O2 => 1,4-dihydroxynaphthalene + H2O + NADP+  (cytosol)

32. MAR07010
   1,4-dihydroxynaphthalene => 1,4-naphthoquinone + 2 H+  (cytosol)

33. MAR07011
   (1R,2S)-naphthalene 1,2-oxide => 2-naphthol  (cytosol) Closed in the default model.

34. MAR07012
   2-naphthol + H+ + NADPH + O2 => H2O + NADP+ + naphthalene-1,2-diol  (cytosol) Closed in the default model.

35. MAR07002, EC 1.14.14.1
   H+ + NADPH + naphthalene + O2 => (1S,2R)-naphthalene 1,2-oxide + H2O + NADP+  (cytosol)
   Genes: CYP3A43 or CYP3A5 or CYP2C18 or CYP1B1 or CYP2C9 or CYP2C8 or CYP1A1 or CYP3A4 or CYP3A7 or CYP2C19 or CYP3A7-CYP3A51P

36. MAR07014, EC 3.3.2.9
   (1S,2R)-naphthalene 1,2-oxide + H2O => 1,2-dihydronaphthalene-1,2-diol  (cytosol)
   Genes: EPHX1

37. MAR07015
   (1S,2R)-naphthalene 1,2-oxide => 1-naphthol  (cytosol) Closed in the default model.

38. MAR07016
   (1S,2R)-naphthalene 1,2-oxide => 2-naphthol  (cytosol) Closed in the default model.

39. MAR07017, EC 1.14.14.1
   aflatoxin B1 + H+ + NADPH + O2 => aflatoxin Q1 + H2O + NADP+  (cytosol)
   Genes: CYP3A43 or CYP3A5 or CYP2C18 or CYP1B1 or CYP2C9 or CYP2C8 or CYP1A1 or CYP3A4 or CYP3A7 or CYP2C19

40. MAR07018, EC 1.14.14.1
   aflatoxin B1 + H+ + NADPH + O2 => aflatoxin M1 + H2O + NADP+  (cytosol)
   Genes: CYP1A2

41. MAR07019, EC 1.14.14.1
   aflatoxin M1 + H+ + NADPH + O2 <=> aflatoxin M1-8,9-epoxide + H2O + NADP+  (cytosol)
   Genes: CYP3A43 or CYP3A5 or CYP2C18 or CYP1B1 or CYP2C9 or CYP2C8 or CYP1A1 or CYP3A4 or CYP3A7 or CYP2C19

42. MAR07020, EC 1.14.14.1
   aflatoxin B1 + H+ + NADPH + O2 => aflatoxin B1-endo-8,9-epoxide + H2O + NADP+  (cytosol)
   Genes: CYP1A2

43. MAR07021, EC 1.14.14.1
   aflatoxin B1 + H+ + NADPH + O2 => aflatoxin B1-exo-8,9-epoxide + H2O + NADP+  (cytosol)
   Genes: CYP3A43 or CYP3A5 or CYP2C18 or CYP1B1 or CYP2C9 or CYP2C8 or CYP1A1 or CYP3A4 or CYP3A7 or CYP2C19 or CYP3A7-CYP3A51P Closed in the default model.

44. MAR07023, EC 3.3.2.9
   aflatoxin B1-exo-8,9-epoxide + H2O => aflatoxin B1 diol  (cytosol)
   Genes: EPHX1

45. MAR07024
   aflatoxin B1 diol => aflatoxin B1 dialdehyde + H+  (cytosol)

46. MAR07025, EC 1.1.1.11
   aflatoxin B1 dialdehyde + 2 H+ => 1,2,3,4-tetrahydro-alpha,7-dihydroxy-beta-(hydroxymethyl)-9-methoxy-3,4-dioxocyclopenta[c][1]benzopyran-6-propanal  (cytosol)
   Genes: AKR7A2 or AKR7A3

47. MAR07026, EC 1.1.1.11
   1,2,3,4-tetrahydro-alpha,7-dihydroxy-beta-(hydroxymethyl)-9-methoxy-3,4-dioxocyclopenta[c][1]benzopyran-6-propanal + 3 H+ => 6-[2,3-dihydroxy-1-(hydroxymethyl)propyl]-1,2-dihydro-7-hydroxy-9-methoxy-cyclopenta[c][1]benzopyran-3,4-dione  (cytosol)
   Genes: AKR7A2 or AKR7A3

48. MAR07027, EC 1.1.1.11
   aflatoxin B1 dialdehyde + 2 H+ => alpha-(1,2-dihydroxyethyl)-1,2,3,4-tetrahydro-7-hydroxy-9-methoxy-3,4-dioxocyclopenta[c][1]benzopyran-6-acetaldehyde  (cytosol)
   Genes: AKR7A2 or AKR7A3

49. MAR07028, EC 1.1.1.11
   alpha-(1,2-dihydroxyethyl)-1,2,3,4-tetrahydro-7-hydroxy-9-methoxy-3,4-dioxocyclopenta[c][1]benzopyran-6-acetaldehyde + 3 H+ => 6-[2,3-dihydroxy-1-(hydroxymethyl)propyl]-1,2-dihydro-7-hydroxy-9-methoxy-cyclopenta[c][1]benzopyran-3,4-dione  (cytosol)
   Genes: AKR7A2 or AKR7A3

50. MAR07030, EC 1.14.14.1
   H+ + NADPH + O2 + trichloroethene => H2O + NADP+ + TAG epoxide  (cytosol)
   Genes: CYP3A43 or CYP3A5 or CYP2C18 or CYP1B1 or CYP2C9 or CYP2C8 or CYP1A1 or CYP3A4 or CYP3A7 or CYP2C19 or CYP3A7-CYP3A51P Closed in the default model.

51. MAR07031
   TAG epoxide => dichloroacetyl chloride  (cytosol) Closed in the default model.

52. MAR07032
   dichloroacetyl chloride + 2 NADPH + O2 => chloride + dichloroacetate + H2O + 2 NADP+  (cytosol) Closed in the default model.

53. MAR07033, EC 1.14.14.1
   H+ + NADPH + O2 + trichloroethene => chloral + H2O + NADP+  (cytosol)
   Genes: CYP3A43 or CYP3A5 or CYP2C18 or CYP1B1 or CYP2C9 or CYP2C8 or CYP1A1 or CYP3A4 or CYP3A7 or CYP2C19 or CYP3A7-CYP3A51P

54. MAR07034
   chloral + H2O => chloral hydrate  (cytosol)

55. MAR07035, EC 1.2.1.5
   chloral hydrate + NAD+ => 2 H+ + NADH + trichloroacetate  (cytosol)
   Genes: ALDH3B1 or ALDH3A1 or ALDH3B2 or ALDH1A3

56. MAR07037
   NADPH + trichloroacetate => chloride + dichloroacetate + NADP+  (cytosol)

57. MAR07038, EC 1.1.1.1
   chloral hydrate + H+ + NADH => H2O + NAD+ + trichloroethanol  (cytosol)
   Genes: ADHFE1 or ADH6 or ADH1A or ADH7 or ADH1B or ADH5 or ADH4 or ADH1C

58. MAR07036, EC 1.14.14.1
   H+ + 2 NADPH + 2 O2 + trichloroethanol => 3 H2O + 2 NADP+ + trichloroacetate  (cytosol)
   Genes: CYP3A43 or CYP3A5 or CYP2C18 or CYP1B1 or CYP2C9 or CYP2C8 or CYP1A1 or CYP3A4 or CYP3A7 or CYP2C19 or CYP3A7-CYP3A51P Closed in the default model.

59. MAR07039, EC 2.4.1.17
   trichloroethanol + UDP-glucuronate => H+ + trichloroethanol glucuronide + UDP  (cytosol)
   Genes: UGT2B10 or UGT2A3 or UGT2B28 or UGT3A1 or UGT2B4 or UGT1A6 or UGT3A2 or UGT2B7 or UGT2A1 or UGT2B15 or UGT2B17 or UGT2B11 or UGT1A5 or UGT1A9 or UGT1A1 or UGT1A8 or UGT1A10 or UGT1A3 or UGT1A7 or UGT1A4

60. MAR07040, EC 1.14.14.1
   bromobenzene + H+ + NADPH + O2 => bromobenzene-3,4-oxide + H2O + NADP+  (cytosol)
   Genes: CYP3A43 or CYP3A5 or CYP2C18 or CYP1B1 or CYP2C9 or CYP2C8 or CYP1A1 or CYP3A4 or CYP3A7 or CYP2C19 or CYP3A7-CYP3A51P

61. MAR07042, EC 3.3.2.9
   bromobenzene-3,4-oxide + H2O => bromobenzene-3,4-dihydrodiol  (cytosol)
   Genes: EPHX1

62. MAR07047
   bromobenzene-3,4-dihydrodiol => 4-bromocatechol + 2 H+  (cytosol)

63. MAR07046
   4-bromocatechol => 4-bromo-3,5-cyclohexadiene-1,2-dione + 2 H+  (cytosol)

64. MAR07043
   bromobenzene-3,4-oxide => 4-bromophenol  (cytosol) Closed in the default model.

65. MAR07044, EC 1.14.14.1
   4-bromophenol + H+ + NADPH + O2 => 4-bromophenol-2,3-epoxide + H2O + NADP+  (cytosol)
   Genes: CYP2E1 Closed in the default model.

66. MAR07045
   4-bromophenol-2,3-epoxide => 4-bromocatechol  (cytosol) Closed in the default model.

67. MAR07048, EC 1.14.14.1
   bromobenzene + H+ + NADPH + O2 <=> bromobenzene-2,3-oxide + H2O + NADP+  (cytosol)
   Genes: CYP3A43 or CYP3A5 or CYP2C18 or CYP1B1 or CYP2C9 or CYP2C8 or CYP1A1 or CYP3A4 or CYP3A7 or CYP2C19 or CYP3A7-CYP3A51P

68. MAR07049
   2-bromophenol <=> bromobenzene-2,3-oxide  (cytosol)

69. MAR07052, EC 1.14.14.1
   7,12-dimethylbenz[a]anthracene + H+ + NADPH + O2 => 1a,11b-dihydro-4,9-dimethylbenz[a]anthra[3,4-b]oxirene + H2O + NADP+  (cytosol)
   Genes: CYP1B1

70. MAR07055, EC 3.3.2.9
   1a,11b-dihydro-4,9-dimethylbenz[a]anthra[3,4-b]oxirene + H2O => trans-3,4-dihydro-3,4-dihydroxy-7,12-dimethylbenz[a]anthracene  (cytosol)
   Genes: EPHX1

71. MAR07056, EC 1.14.14.1
   H+ + NADPH + O2 + trans-3,4-dihydro-3,4-dihydroxy-7,12-dimethylbenz[a]anthracene => (1aalpha,2beta,3alpha,11calpha)-1a,2,3,11c-tetrahydro-6,11-dimethylbenzo[6,7]phenanthro[3,4-b]oxirene-2,3-diol + H2O + NADP+  (cytosol)
   Genes: CYP3A43 or CYP3A5 or CYP2C18 or CYP1B1 or CYP2C9 or CYP2C8 or CYP1A1 or CYP3A4 or CYP3A7 or CYP2C19 or CYP3A7-CYP3A51P

72. MAR07053, EC 1.14.14.1
   7,12-dimethylbenz[a]anthracene + H+ + NADPH + O2 => 7-hydroxymethyl-12-methylbenz[a]anthracene + H2O + NADP+  (cytosol)
   Genes: CYP3A43 or CYP3A5 or CYP2C18 or CYP1B1 or CYP2C9 or CYP2C8 or CYP1A1 or CYP3A4 or CYP3A7 or CYP2C19

73. MAR07057, EC 2.8.2.14
   7-hydroxymethyl-12-methylbenz[a]anthracene + PAPS => 7-hydroxymethyl-12-methylbenz[a]anthracene sulfate + PAP  (cytosol)
   Genes: SULT2A1

74. MAR07054, EC 1.14.14.1
   7,12-dimethylbenz[a]anthracene + H+ + NADPH + O2 => 7,12-dimethylbenz[a]anthracene 5,6-oxide + H2O + NADP+  (cytosol)
   Genes: CYP3A43 or CYP3A5 or CYP2C18 or CYP1B1 or CYP2C9 or CYP2C8 or CYP1A1 or CYP3A4 or CYP3A7 or CYP2C19 or CYP3A7-CYP3A51P

75. MAR07058, EC 3.3.2.9
   7,12-dimethylbenz[a]anthracene 5,6-oxide + H2O => trans-5,6-dihydro-5,6-dihydroxy-7,12-dimethylbenz[a]anthracene  (cytosol)
   Genes: EPHX1

76. MAR07059, EC 1.1.1.146, 1.1.1.184, 1.3.1.20
   4-(n-nitrosomethylamino)-1-(3-pyridyl)-1-butanone + H+ + NADPH => 4-(methylnitrosamino)-1-(3-pyridyl)-1-butanol + NADP+  (cytosol)
   Genes: DHDH or HSD11B1 or AKR1C2 or CBR1 or CBR3 or AKR1C1 or AKR1C3 or AKR1C4

77. MAR07063
   4-(methylnitrosamino)-1-(3-pyridyl)-1-butanol + H+ + NADPH + O2 => 1-(methylnitrosoamino)-4-(3-pyridinyl)-1,4-butanediol + H2O + NADP+  (cytosol)
   Genes: CYP2A13

78. MAR07073
   1-(methylnitrosoamino)-4-(3-pyridinyl)-1,4-butanediol => 5-(3-pyridyl)-2-hydroxytetrahydrofuran + N-nitrosomethanamine  (cytosol)

79. MAR07074
   5-(3-pyridyl)-2-hydroxytetrahydrofuran + NADPH + O2 => gamma-hydroxy-3-pyridinebutanoate + H2O + NADP+  (cytosol)

80. MAR07064
   4-(methylnitrosamino)-1-(3-pyridyl)-1-butanol + H+ + NADPH + O2 => alpha-[3-[(hydroxymethyl)nitrosoamino]propyl]-3-pyridinemethanol + H2O + NADP+  (cytosol)
   Genes: CYP2A13 Closed in the default model.

81. MAR07077
   alpha-[3-[(hydroxymethyl)nitrosoamino]propyl]-3-pyridinemethanol => alpha-[3-(nitrosoamino)propyl]-3-pyridinemethanol + formaldehyde  (cytosol) Closed in the default model.

82. MAR07075
   alpha-[3-(nitrosoamino)propyl]-3-pyridinemethanol => 1-(3-pyridinyl)-1,4-butanediol + nitrogen  (cytosol) Closed in the default model.

83. MAR07076
   1-(3-pyridinyl)-1,4-butanediol + NADPH + O2 => gamma-hydroxy-3-pyridinebutanoate + 2 H+ + H2O + NADP+  (cytosol) Closed in the default model.

84. MAR07065, EC 2.4.1.17
   4-(methylnitrosamino)-1-(3-pyridyl)-1-butanol + UDP-glucuronate => 4-(methylnitrosamino)-1-(3-pyridyl)-1-butanol glucuronide + UDP  (cytosol)
   Genes: UGT2B10 or UGT2A3 or UGT2B28 or UGT3A1 or UGT2B4 or UGT1A6 or UGT3A2 or UGT2B7 or UGT2A1 or UGT2B15 or UGT2B17 or UGT2B11 or UGT1A5 or UGT1A9 or UGT1A1 or UGT1A8 or UGT1A10 or UGT1A3 or UGT1A7 or UGT1A4

85. MAR07066, EC 2.4.1.17
   4-(methylnitrosamino)-1-(3-pyridyl)-1-butanol + UDP-glucuronate => NNAL-N-glucuronide + UDP  (cytosol)
   Genes: UGT2B10 or UGT2A3 or UGT2B28 or UGT3A1 or UGT2B4 or UGT1A6 or UGT3A2 or UGT2B7 or UGT2A1 or UGT2B15 or UGT2B17 or UGT2B11 or UGT1A5 or UGT1A9 or UGT1A1 or UGT1A8 or UGT1A10 or UGT1A3 or UGT1A7 or UGT1A4

86. MAR07067
   4-(methylnitrosamino)-1-(3-pyridyl)-1-butanol + H+ + NADPH + O2 => 4-(methylnitrosamino)-1-(3-pyridyl-N-oxide)-1-butanol + H2O + NADP+  (cytosol)

87. MAR07060, EC 1.14.14.1
   4-(n-nitrosomethylamino)-1-(3-pyridyl)-1-butanone + H+ + NADPH + O2 => 4-[(hydroxymethyl)nitrosoamino]-1-(3-pyridinyl)-1-butanone + H2O + NADP+  (cytosol)
   Genes: CYP3A43 or CYP3A5 or CYP2C18 or CYP1B1 or CYP2C9 or CYP2C8 or CYP1A1 or CYP3A4 or CYP3A7 or CYP2C19 or CYP3A7-CYP3A51P

88. MAR07068
   4-[(hydroxymethyl)nitrosoamino]-1-(3-pyridinyl)-1-butanone => 4-(nitrosoamino)-1-(3-pyridinyl)-1-butanone + formaldehyde  (cytosol)

89. MAR07069
   4-(nitrosoamino)-1-(3-pyridinyl)-1-butanone => 4-hydroxy-1-(3-pyridinyl)-1-butanone + nitrogen  (cytosol)

90. MAR07070
   4-hydroxy-1-(3-pyridinyl)-1-butanone + NADPH + O2 => 3-succinoylpyridine + H+ + H2O + NADP+  (cytosol)

91. MAR07061, EC 1.14.14.1
   4-(n-nitrosomethylamino)-1-(3-pyridyl)-1-butanone + H+ + NADPH + O2 => 4-hydroxy-4-(methylnitrosoamino)-1-(3-pyridinyl)-1-butanone + H2O + NADP+  (cytosol)
   Genes: CYP2D6 or CYP2E1 or CYP2A13 or CYP2A7 or CYP2A6 Closed in the default model.

92. MAR07071
   4-hydroxy-4-(methylnitrosoamino)-1-(3-pyridinyl)-1-butanone => 4-oxo-1-(3-pyridyl)-1-butanone + N-nitrosomethanamine  (cytosol) Closed in the default model.

93. MAR07072
   4-oxo-1-(3-pyridyl)-1-butanone + H+ + NADPH + O2 => 3-succinoylpyridine + H2O + NADP+  (cytosol) Closed in the default model.

94. MAR07062
   4-(n-nitrosomethylamino)-1-(3-pyridyl)-1-butanone + H+ + NADPH + O2 => 4-(methylnitrosamino)-1-(1-oxido-3-pyridinyl)-1-butanone + H2O + NADP+  (cytosol)

95. MAR07078, EC 1.14.14.1
   1-nitronaphthalene + 2 H+ + NADPH + O2 => 1-nitronaphthalene-5,6-oxide + H2O + NADP+  (cytosol)
   Genes: CYP3A43 or CYP3A5 or CYP2C18 or CYP1B1 or CYP2C9 or CYP2C8 or CYP1A1 or CYP3A4 or CYP3A7 or CYP2C19 or CYP3A7-CYP3A51P

96. MAR07081, EC 3.3.2.9
   1-nitronaphthalene-5,6-oxide + H2O => 1-nitro-5,6-dihydroxy-dihydronaphthalene  (cytosol)
   Genes: EPHX1

97. MAR07082, EC 1.14.14.1
   1-nitronaphthalene + 2 H+ + NADPH + O2 => 1-nitronaphthalene-7,8-oxide + H2O + NADP+  (cytosol)
   Genes: CYP3A43 or CYP3A5 or CYP2C18 or CYP1B1 or CYP2C9 or CYP2C8 or CYP1A1 or CYP3A4 or CYP3A7 or CYP2C19 or CYP3A7-CYP3A51P

98. MAR07085
   1-nitronaphthalene + 3 H+ => 1-nitrosonaphthalene + H2O  (cytosol)

99. MAR07086
   1-nitrosonaphthalene + 2 H+ => N-hydroxy-1-aminonaphthalene  (cytosol)

100. MAR07087
   2 H+ + N-hydroxy-1-aminonaphthalene => 1-naphthylamine + H2O  (cytosol)

101. MAR07088, EC 1.14.14.1
   1,1-dichloroethylene + H+ + NADPH + O2 => 2,2-dichloroacetaldehyde + H2O + NADP+  (cytosol)
   Genes: CYP3A43 or CYP3A5 or CYP2C18 or CYP1B1 or CYP2C9 or CYP2C8 or CYP1A1 or CYP3A4 or CYP3A7 or CYP2C19 or CYP3A7-CYP3A51P

102. MAR07090
   2,2-dichloroacetaldehyde + H2O => 2,2-dichloro-1,1-ethanediol  (cytosol)

103. MAR07099, EC 1.14.14.1
   1,2-dibromoethane + NADPH + O2 => 2-bromoacetaldehyde + H2O + hydrobromic acid + NADP+  (cytosol)
   Genes: CYP2E1 Closed in the default model.

104. MAR07688, EC 2.8.2.1
   PAPS + PNP => 4-nitrophenyl-sulfate + H+ + PAP  (cytosol)
   Genes: SULT1A1 or SULT1A2 or SULT1A4 or SULT1A3 Closed in the default model.

105. MAR08032, EC 1.14.13.-
   debrisoquin + H+ + NADPH + O2 => 4-hydroxy-debrisoquine + H2O + NADP+  (cytosol)
   Genes: CYP2C9 or CYP2C19

106. MAR08034, EC 1.14.13.-
   H+ + NADPH + O2 + PNP => 4-nitrocatechol + H2O + NADP+  (cytosol)
   Genes: CYP2E1 Closed in the default model.

107. MAR08036, EC 1.14.15.3
   H+ + lauric acid + NADPH + O2 => 12-hydroxydodecanoic acid + H2O + NADP+  (cytosol)
   Genes: CYP4A22 or CYP4A11 Closed in the default model.

108. MAR08037, EC 1.14.15.3
   H+ + myristic acid + NADPH + O2 => 14-hydroxytetradecanoic acid + H2O + NADP+  (cytosol)
   Genes: CYP4A22 or CYP4A11 Closed in the default model.

109. MAR08038, EC 1.14.15.3
   H+ + NADPH + O2 + palmitate => 16-hydroxyhexadecanoic acid + H2O + NADP+  (cytosol)
   Genes: CYP4A22 or CYP4A11

110. MAR08040, EC 1.14.14.1
   coumarin + H+ + NADPH + O2 => H2O + NADP+ + umbelliferone  (cytosol)
   Genes: CYP2A13 or CYP2A7 or CYP2A6 Closed in the default model.

111. MAR08043, EC 1.14.14.1
   antipyrine + H+ + NADPH + 0.5 O2 => edaravone + methanol + NADP+  (cytosol)
   Genes: CYP2C18

112. MAR08046, EC 1.14.13.-
   H+ + NADPH + O2 + omeprazole => 5-hydroxy-omeprazole + H2O + NADP+  (cytosol)
   Genes: CYP2C19

113. MAR08049, EC 1.14.14.1
   H+ + NADPH + O2 + paclitaxel => 6-hydroxypaclitaxel + H2O + NADP+  (cytosol)
   Genes: CYP2C8 Closed in the default model.

114. MAR08052, EC 1.14.13.-
   H+ + NADPH + O2 + tolbutamide => 4-hydroxy-tolbutamide + H2O + NADP+  (cytosol)
   Genes: CYP2C9 Closed in the default model.

115. MAR08055, EC 1.14.13.32
   H+ + NADPH + nifedipine + O2 => H2O + hydroxy-nifedipine + NADP+  (cytosol)
   Genes: CYP3A4 Closed in the default model.

116. MAR08059, EC 1.14.14.1
   ebastine + H+ + NADPH + O2 => H2O + hydroxylated-ebastine + NADP+  (endoplasmic reticulum)
   Genes: CYP4F12 Closed in the default model.

117. MAR08596, EC 1.14.13.80
   H+ + limonene + NADPH + O2 => (-)-trans-carveol + H2O + NADP+  (cytosol)
   Genes: CYP2C9 or CYP2C19

118. MAR08598
   H+ + limonene + NADPH + O2 => H2O + NADP+ + perillyl alcohol  (cytosol)
   Genes: CYP2C9 or CYP2C19 Closed in the default model.

119. MAR08601
   (+)-alpha-pinene + H+ + NADPH + O2 => alpha-pinene-oxide + H2O + NADP+  (cytosol)
   Genes: CYP2C9 or CYP2C19 Closed in the default model.

120. MAR09569, EC 3.1.3.1, 3.1.3.2, 3.1.3.41
   4-nitrophenyl-phosphate + H2O => Pi + PNP  (extracellular)
   Genes: ALDH3B1 or ACP3 or ACP5 or ACP2 or ACP4 or ACP1 or PXYLP1 or ALPL or ACP6 or ALPP or ALPG or ALPI or ALDH1A3
   Evidence: PMID 11797369, 1730777, 388794 Closed in the default model.

Boundary reactions, extracellular, both ways: lovastatin-hydroxyacid form.

Boundary reactions, extracellular, closed by default: pitavastatin-M13.

Genes: CYP3A43, CYP3A5, CYP2C18, CYP1B1, CYP2C9, CYP2C8, CYP1A1, CYP3A4, CYP3A7, CYP2C19, CYP3A7-CYP3A51P, MGST1, GSTO2, GSTP1, MGST2, GSTT2, GSTM1, GSTM5, GSTM3, MGST3, GSTO1, GSTM4, GSTA4, GSTA3, GSTA5, GSTK1, GSTM2, GSTA1, GSTA2, EPHX1, DHDH, AKR1C2, AKR1C1, AKR1C3, AKR1C4, CYP1A2, AKR7A2, AKR7A3, ALDH3B1, ALDH3A1, ALDH3B2, ALDH1A3, ADHFE1, ADH6, ADH1A, ADH7, ADH1B, ADH5, ADH4, ADH1C, UGT2B10, UGT2A3, UGT2B28, UGT3A1, UGT2B4, UGT1A6, UGT3A2, UGT2B7, UGT2A1, UGT2B15, UGT2B17, UGT2B11, UGT1A5, UGT1A9, UGT1A1, UGT1A8, UGT1A10, UGT1A3, UGT1A7, UGT1A4, CYP2E1, SULT2A1, HSD11B1, CBR1, CBR3, CYP2D6, CYP2A13, CYP2A7, CYP2A6, GSTT2B, SULT1A1, SULT1A2, SULT1A4, SULT1A3, CYP4A22, CYP4A11, CYP4F12, ACP3, ACP5, ACP2, ACP4, ACP1, PXYLP1, ALPL, ACP6, ALPP, ALPG, ALPI

Subsystem: Xenobiotics metabolism